Model Exported from COBRA Toolbox (pwendering/COMMIT): Exchange and demand reactions
Organism: an organism or community that the file does not name
82 reactions.

Boundary reactions, cytosol, leaves the system: Biomass.
Boundary reactions, extracellular space, both ways: H2O; PPi; D-Glucose; Mn2+; Zinc; Cu2+; Calcium; Sulfur; Chloride; Co2+; Potassium; Magnesium; Fe3+; Sulfate.
Boundary reactions, extracellular space, leaves the system: MNXM105; MNXM10881; Fe2+; MNXM112; MNXM1135; MNXM114091; L-Proline; MNXM1282; D-Fructose; CO2; Methanol; Uracil; Ammonium; MNXM161; Maltose; MNXM1744; L-Lactate; MNXM1819; H+; 2-Oxoglutarate; Glycolate; Hydrogen peroxide; Pyruvate; D-Ribose; MNXM256; MNXM258; Succinate; Acetate; MNXM280; Glycine; D-Gluconate; MNXM356; Formate; MNXM402; D-Glyceraldehyde; 2-Dehydro-3-deoxy-D-gluconate; MNXM448; Butyrate; MNXM460; Oxaloacetate; MNXM493; MNXM4961; O2; MNXM514; MNXM56; Sulfate; MNXM59384; Bicarbonate; D-Mannitol; MNXM652; MNXM662; MNXM722772; MNXM753; Acetaldehyde; MNXM872; Trehalose; L-Glutamate; Hydrogen sulfide; Glycerol; Fumarate; Phosphate; Citrate; Sucrose; D-Mannose; Fe3+; L-Arginine; Ornithine.